model_without_propensities (StochSS/GillesPy2): Purine and Pyrimidine Biosynthesis
Organism: Synechocystis sp. PCC 6803
17 reactions and 17 genes.
The model file names no subsystems; reactions are grouped by the subsystem or pathway that their identifiers have in BiGG, VMH, KEGG or MetaCyc, so a group may be only a fragment of its pathway.

1. adenylosuccinate lyase, EC 4.3.2.2
   (S)-2-[5-Amino-1-(5-phospho-D-ribosyl)imidazole-4-carboxamido]succinate ⇌ 5-Amino-1-(5-Phospho-D-ribosyl)imidazole-4-carboxamide + Fumarate  (cytosplasm)
   Genes: sll0421

2. phosphoribosylaminoimidazolecarboxamide formyltransferase, EC 2.1.2.3
   10-Formyltetrahydrofolate + 5-Amino-1-(5-Phospho-D-ribosyl)imidazole-4-carboxamide ⇌ 5-Formamido-1-(5-phospho-D-ribosyl)imidazole-4-carboxamide + 5,6,7,8-Tetrahydrofolate  (cytosplasm)
   Genes: slr0597

3. IMP cyclohydrolase, EC 2.1.2.3, 3.5.4.10
   H2O + IMP ⇌ 5-Formamido-1-(5-phospho-D-ribosyl)imidazole-4-carboxamide  (cytosplasm)
   Genes: slr0597

4. phosphoribosylglycinamide formyltransferase, EC 2.1.2.2
   10-Formyltetrahydrofolate + N1-(5-Phospho-D-ribosyl)glycinamide ⇌ N2-Formyl-N1-(5-phospho-D-ribosyl)glycinamide + H+ + 5,6,7,8-Tetrahydrofolate  (cytosplasm)
   Genes: slr0477 or slr0861

5. phosphoribosylformylglycinamidine synthase, EC 6.3.5.3
   ATP + N2-Formyl-N1-(5-phospho-D-ribosyl)glycinamide + L-Glutamine + H2O → ADP + 2-(Formamido)-N1-(5-phospho-D-ribosyl)acetamidine + L-Glutamate + H+ + Phosphate  (cytosplasm)
   Genes: sll1056 or slr0520

6. phosphoribosylaminoimidazole synthase, EC 6.3.3.1
   ATP + 2-(Formamido)-N1-(5-phospho-D-ribosyl)acetamidine → ADP + 5-amino-1-(5-phospho-D-ribosyl)imidazole + 2 H+ + Phosphate  (cytosplasm)
   Genes: slr0838

7. adenylsuccinate lyase, EC 4.3.2.2
   N6-(1,2-Dicarboxyethyl)-AMP ⇌ AMP + Fumarate  (cytosplasm)
   Genes: sll0421

8. adenylosuccinate synthase, EC 6.3.4.4
   L-Aspartate + GTP + IMP → N6-(1,2-Dicarboxyethyl)-AMP + GDP + 2 H+ + Phosphate  (cytosplasm)
   Genes: sll1823

9. aspartate carbamoyltransferase, EC 2.1.3.2
   L-Aspartate + Carbamoyl phosphate → N-Carbamoyl-L-aspartate + H+ + Phosphate  (cytosplasm)
   Genes: slr1476

10. dihydroorotase, EC 3.5.2.3
   (S)-Dihydroorotate + H2O ⇌ N-Carbamoyl-L-aspartate + H+  (cytosplasm)
   Genes: sll1018 or slr0406

11. CTP synthase (glutamine), EC 6.3.4.2
   ATP + L-Glutamine + H2O + UTP → ADP + CTP + L-Glutamate + 2 H+ + Phosphate  (cytosplasm)
   Genes: sll1443

12. IMP dehydrogenase, EC 1.1.1.205
   H2O + IMP + NAD+ → H+ + NADH + Xanthosine 5'-phosphate  (cytosplasm)
   Genes: slr1722

13. GMP synthase, EC 6.3.5.2
   ATP + Ammonium + Xanthosine 5'-phosphate → AMP + GMP + 2 H+ + Diphosphate  (cytosplasm)
   Genes: slr0213

14. GMP synthase, EC 6.3.5.2
   ATP + L-Glutamine + H2O + Xanthosine 5'-phosphate → AMP + L-Glutamate + GMP + 2 H+ + Diphosphate  (cytosplasm)
   Genes: slr0213

15. orotidine-5'-phosphate decarboxylase, EC 4.1.1.23
   H+ + Orotidine 5'-phosphate → CO2 + UMP  (cytosplasm)
   Genes: sll0838

16. orotate phosphoribosyltransferase, EC 2.4.2.10
   Orotidine 5'-phosphate + Diphosphate ⇌ Orotate + 5-Phospho-alpha-D-ribose 1-diphosphate  (cytosplasm)
   Genes: slr0185

17. glutamine phosphoribosyldiphosphate amidotransferase, EC 2.4.2.14
   L-Glutamine + H2O + 5-Phospho-alpha-D-ribose 1-diphosphate → L-Glutamate + Diphosphate + 5-Phospho-beta-D-ribosylamine  (cytosplasm)
   Genes: sll0757